One subsystem of AGORA2 Staphylococcus aureus M1, a genome-scale metabolic model of Staphylococcus aureus M1, version 2.01: 3 reactions and 1 gene.

1. Myo-Inositol 1-Phosphatase, EC 3.1.3.25
   Water + 1D-myo-inositol 1-phosphate(2-) → myo-inositol + hydrogenphosphate  (cytosol)
   Genes: BN843_RS05325

2. Myo-Inositol 3-Phosphatase, EC 3.1.3.25
   Water + 1D-myo-inositol 3-phosphate(2-) → myo-inositol + hydrogenphosphate  (cytosol)
   Genes: BN843_RS05325

3. Myo-Inositol 4-Phosphatase, EC 3.1.3.25
   Water + 1D-myo-inositol 4-phosphate(2-) → myo-inositol + hydrogenphosphate  (cytosol)
   Genes: BN843_RS05325

Subsystem: Inositol phosphate metabolism